One subsystem of AGORA2 Lactobacillus plantarum 16, a genome-scale metabolic model of Lactobacillus plantarum 16, version 2.01: 34 reactions and 85 genes.
Reactions are grouped by the subsystem they have in other AGORA2 strains.

reaction | equation | compartment | EC | gene rule | PMID
6-phospho-beta-glucosidase | H2O + Salicin 6-phosphate => 2-(Hydroxymethyl)phenol + D-Glucose 6-phosphate | cytoplasm | 3.2.1.86 | WP_003644897.1 or WP_003642544.1 or LP16_RS13765 or WP_016527340.1 or WP_016527399.1 or LP16_RS11015 or LP16_RS11935 or LP16_RS13745 or WP_016527049.1 or LP16_RS12385 or C7M33_RS02765 or WP_015641116.1 or LP16_RS05450 or LP16_RS11010 or LP16_RS13760 or WP_016527398.1 | -
alpha-D-Glucose 6-phosphate ketol-isomerase | D-Glucose 6-phosphate <=> beta-D-glucose 6-phosphate | cytoplasm | 5.3.1.9 | C7M33_RS01700 or LP16_RS10015 | -
beta-D-Glucose 6-phosphate ketol-isomerase | beta-D-glucose 6-phosphate <=> D-Fructose 6-phosphate | cytoplasm | 5.3.1.9 | C7M33_RS01700 or LP16_RS10015 | -
Phosphofructokinase | ATP + D-Fructose 6-phosphate => ADP + D-Fructose 1,6-bisphosphate + H+ | cytoplasm | 2.7.1.11 | 1327988.3.1521_22.peg | -
Fructose-Bisphosphate Aldolase | D-Fructose 1,6-bisphosphate <=> Dihydroxyacetone phosphate + Glyceraldehyde 3-phosphate | cytoplasm | 4.1.2.13 | 1327988.3.295_5.peg | -
Triose-Phosphate Isomerase | Dihydroxyacetone phosphate <=> Glyceraldehyde 3-phosphate | cytoplasm | 5.3.1.1 | 1327988.3.643_45.peg | -
Glyceraldehyde-3-Phosphate Dehydrogenase | Glyceraldehyde 3-phosphate + NAD+ + phosphate <=> 3-Phospho-D-glyceroyl phosphate + H+ + NADH | cytoplasm | 1.2.1.12, 1.2.1.59 | 1327988.3.641_11.peg | -
D-Glyceraldehyde-3-phosphate:NADP+ oxidoreductase(phosphorylating) | Glyceraldehyde 3-phosphate + NADP+ + phosphate <=> 3-Phospho-D-glyceroyl phosphate + H+ + NADPH | cytoplasm | 1.2.1.13, 1.2.1.59 | 1327988.3.3079_12.peg | -
Phosphoglycerate Kinase | 3-Phospho-D-glycerate + ATP <=> 3-Phospho-D-glyceroyl phosphate + ADP | cytoplasm | 2.7.2.3 | 1327988.3.642_30.peg | -
Glucose-6-Phosphate Isomerase | D-Glucose 6-phosphate <=> D-Fructose 6-phosphate | cytoplasm | 5.3.1.9 | 1327988.3.2044_27.peg | -
phosphoglucomutase | beta D-Glucose 1-phosphate <=> beta-D-glucose 6-phosphate | cytoplasm | 5.4.2.2 | WP_003641651.1 or pgmB or LP16_RS00120 or LP16_RS00320 or WP_003641651.1 or pgmB or LP16_RS00120 or LP16_RS00320 | -
Phosphoglucomutase | D-Glucose 1-phosphate <=> D-Glucose 6-phosphate | cytoplasm | 5.4.2.2, 5.4.2.5, 5.4.2.8 | LP16_RS02990 or WP_003646085.1 or pgmB or WP_003641651.1 or LP16_RS00120 or LP16_RS00320 | -
Salicin 6 phosphate glucohydrolase | H2O + Salicin 6-phosphate => 2-(Hydroxymethyl)phenol + beta-D-glucose 6-phosphate | cytoplasm | 3.2.1.86 | WP_003642544.1 or LP16_RS11015 or WP_016527399.1 or LP16_RS13765 or WP_016527340.1 or WP_003644897.1 or LP16_RS13760 or LP16_RS11010 or WP_016527398.1 or LP16_RS11935 or LP16_RS13745 or WP_016527049.1 or LP16_RS05450 or WP_015641116.1 or C7M33_RS02765 or LP16_RS12385 or WP_003644897.1 or WP_016527399.1 or LP16_RS11015 or WP_016527340.1 or LP16_RS13765 or WP_003642544.1 or LP16_RS05450 or C7M33_RS02765 or WP_015641116.1 or LP16_RS12385 or LP16_RS11935 or LP16_RS13745 or WP_016527049.1 or WP_016527398.1 or LP16_RS13760 or LP16_RS11010 | -
Arbutin 6-phosphate glucohydrolase | Arbutin 6-phosphate + H2O => D-Glucose 6-phosphate + Hydroquinone | cytoplasm | 3.2.1.86 | LP16_RS11010 or LP16_RS13760 or WP_016527398.1 or LP16_RS13745 or LP16_RS11935 or WP_016527049.1 or LP16_RS12385 or WP_015641116.1 or C7M33_RS02765 or LP16_RS05450 or WP_003642544.1 or WP_016527340.1 or LP16_RS13765 or WP_016527399.1 or LP16_RS11015 or WP_003644897.1 | -
Arbutin 6-phosphate glucohydrolase | Arbutin 6-phosphate + H2O => beta-D-glucose 6-phosphate + Hydroquinone | cytoplasm | 3.2.1.86 | LP16_RS13765 or WP_016527340.1 or WP_016527399.1 or LP16_RS11015 or WP_003642544.1 or WP_003644897.1 or WP_016527398.1 or LP16_RS11010 or LP16_RS13760 or LP16_RS12385 or WP_015641116.1 or C7M33_RS02765 or LP16_RS05450 or LP16_RS11935 or LP16_RS13745 or WP_016527049.1 or C7M33_RS02765 or WP_015641116.1 or LP16_RS12385 or LP16_RS05450 or LP16_RS13745 or LP16_RS11935 or WP_016527049.1 or WP_016527398.1 or LP16_RS11010 or LP16_RS13760 or WP_003644897.1 or LP16_RS11015 or WP_016527399.1 or WP_016527340.1 or LP16_RS13765 or WP_003642544.1 | -
alpha-D-Hexose 1-phosphate 1,6-phosphomutase | alpha-D-Hexose 1-phosphate <=> alpha-D-Hexose 6-phosphate | cytoplasm | - | LP16_RS00320 or LP16_RS00120 or pgmB or WP_003641651.1 | -
alcohol dehydrogenase (ethanol) | Ethanol + NAD+ <=> Acetaldehyde + H+ + NADH | cytoplasm | 1.1.1.1, 1.1.1.71 | WP_003646307.1 or WP_033099008.1 or LP16_RS01415 or LP16_RS14085 or C7M33_RS01395 or LP16_RS15060 or LP16_RS11415 or C7M33_RS09815 or WP_003645142.1 or LP16_RS12055 or LP16_RS06425 or LP16_RS11415 or LP16_RS15060 or C7M33_RS01395 or C7M33_RS09815 or WP_003645142.1 or LP16_RS06425 or LP16_RS12055 or WP_033099008.1 or WP_003646307.1 or LP16_RS01415 or LP16_RS14085 | -
Aldehyde Dehydrogenase (Acetaldehyde, NAD) | Acetaldehyde + H2O + NAD+ => Acetate + 2 H+ + NADH | cytoplasm | 1.2.1.3, 1.2.1.5 | WP_016526746.1 or LP16_RS00245 | -
Acetyl Coenzyme A Synthetase | Acetate + ATP + CoA => Acetyl-CoA + AMP + Diphosphate | cytoplasm | 6.2.1.1 | - | -
pyruvate dehydrogenase (dihydrolipoamide) reversible | S-Acetyldihydrolipoamide + CoA <=> Acetyl-CoA + dihydrolipoamide | cytoplasm | 2.3.1.12 | LP16_RS08390 | -
pyruvate dehydrogenase (dihydrolipoamide dehydrogenase) | dihydrolipoamide + NAD+ => H+ + lipoamide + NADH | cytoplasm | 1.8.1.4 | LP16_RS08385 | -
aldehyde dehydrogenase D glyceraldehyde NAD | D-Glyceraldehyde + H2O + NAD+ => D-glycerate + 2 H+ + NADH | cytoplasm | - | LP16_RS00245 or WP_016526746.1 | -
6-phospho-beta-glucosidase | 6-Phospho-beta-D-glucosyl-(1,4)-D-glucose + H2O => D-Glucose 6-phosphate + D-glucose | cytoplasm | 3.2.1.86 | LP16_RS13760 or LP16_RS11010 or WP_016527398.1 or LP16_RS11935 or WP_016527049.1 or LP16_RS13745 or LP16_RS05450 or WP_015641116.1 or C7M33_RS02765 or LP16_RS12385 or WP_003642544.1 or WP_016527399.1 or LP16_RS11015 or WP_016527340.1 or LP16_RS13765 or WP_003644897.1 or WP_016527398.1 or LP16_RS13760 or LP16_RS11010 or LP16_RS05450 or LP16_RS12385 or C7M33_RS02765 or WP_015641116.1 or LP16_RS11935 or LP16_RS13745 or WP_016527049.1 or LP16_RS13765 or WP_016527340.1 or WP_016527399.1 or LP16_RS11015 or WP_003642544.1 or WP_003644897.1 | -
aldose 1-epimerase (glucose), reversible | beta D-glucose <=> D-glucose | cytoplasm | 5.1.3.3 | WP_003645030.1 or LP16_RS06695 or LP16_RS13650 or LP16_RS03260 | -
Hexokinase (D-Glucose:ATP) | ATP + D-glucose => ADP + D-Glucose 6-phosphate + H+ | cytoplasm | 2.7.1.1, 2.7.1.2 | C7M33_RS12960 or LP16_RS06025 or WP_003646214.1 | -
Enolase | D-Glycerate 2-phosphate <=> H2O + Phosphoenolpyruvate | cytoplasm | 4.2.1.11 | 1327988.3.1541_3.peg or 1327988.3.644_3.peg | -
Pyruvate Kinase | ADP + H+ + Phosphoenolpyruvate => ATP + Pyruvate | cytoplasm | 2.7.1.40 | 1327988.3.1520_36.peg | -
L-Lactate Dehydrogenase | L-lactate + NAD+ <=> H+ + NADH + Pyruvate | cytoplasm | 1.1.1.27 | C7M33_RS01405 or WP_003644108.1 or LP16_RS04800 or LP16_RS01510 or WP_016527023.1 or WP_003646436.1 or LP16_RS02265 or LP16_RS08380 or WP_003642078.1 or LP16_RS09330 or LP16_RS04420 or WP_003642078.1 or LP16_RS08380 or LP16_RS02265 or LP16_RS09330 or LP16_RS04420 or WP_016527023.1 or WP_003646436.1 or C7M33_RS01405 or WP_003644108.1 or LP16_RS04800 or LP16_RS01510 | -
phosphoenolpyruvate synthase | ATP + H2O + Pyruvate => AMP + 2 H+ + Phosphoenolpyruvate + phosphate | cytoplasm | 2.7.9.2 | LP16_RS07420 or WP_016527098.1 | -
fructose-1-phosphate kinase | ATP + D-Fructose 1-phosphate => ADP + D-Fructose 1,6-bisphosphate + H+ | cytoplasm | 2.7.1.56 | (unknown gene and (WP_015380517.1 or LP16_RS08155)) or LP16_RS13625 or WP_015641105.1 | -
glucose-1-phosphate adenylyltransferase | ATP + D-Glucose 1-phosphate + H+ => ADP alpha-D-glucoside(2-) + Diphosphate | cytoplasm | 2.7.7.27 | (WP_016526823.1 or C7M33_RS06385 or LP16_RS00090) and LP16_RS00095 | -
ATPD-glucose 6-phosphotransferase | ATP + beta D-glucose => ADP + beta-D-glucose 6-phosphate + H+ | cytoplasm | 2.7.1.1 | LP16_RS06025 or WP_003646214.1 or C7M33_RS12960 | -
Phosphofructokinase | ATP + D-Tagatose 6-phosphate => ADP + H+ + D-Tagatose 1,6-biphosphate | cytoplasm | 2.7.1.11 | ((WP_015380517.1 or LP16_RS08155) and unknown gene) or LP16_RS07365 or LP16_RS05200 or LP16_RS04045 or WP_015641105.1 or LP16_RS13625 | -
Phosphoglycerate Mutase | D-Glycerate 2-phosphate <=> 3-Phospho-D-glycerate | cytoplasm | 5.4.2.1, 5.4.2.11, 5.4.2.12 | 1327988.3.186_33.peg or 1327988.3.2559_33.peg or 1327988.3.529_33.peg or 1327988.3.737_33.peg or 1327988.3.738_33.peg | -

Genes: WP_003644897.1, WP_003642544.1, LP16_RS13765, WP_016527340.1, WP_016527399.1, LP16_RS11015, LP16_RS11935, LP16_RS13745, WP_016527049.1, LP16_RS12385, C7M33_RS02765, WP_015641116.1, LP16_RS05450, LP16_RS11010, LP16_RS13760, WP_016527398.1, LP16_RS00320, LP16_RS00120, pgmB, WP_003641651.1, WP_003646307.1, WP_033099008.1, LP16_RS01415, LP16_RS14085, C7M33_RS01395, LP16_RS15060, LP16_RS11415, C7M33_RS09815, WP_003645142.1, LP16_RS12055, LP16_RS06425, WP_016526746.1, LP16_RS00245, 1327988.3.1541_3.peg, 1327988.3.644_3.peg, 1327988.3.295_5.peg, WP_015380517.1, LP16_RS08155, LP16_RS13625, WP_015641105.1, C7M33_RS01700, LP16_RS10015, WP_003645030.1, LP16_RS06695, LP16_RS13650, LP16_RS03260, 1327988.3.641_11.peg, 1327988.3.3079_12.peg, WP_016526823.1, C7M33_RS06385, LP16_RS00090, LP16_RS00095, C7M33_RS12960, LP16_RS06025, WP_003646214.1, C7M33_RS01405, WP_003644108.1, LP16_RS04800, LP16_RS01510, WP_016527023.1, WP_003646436.1, LP16_RS02265, LP16_RS08380, WP_003642078.1, LP16_RS09330, LP16_RS04420, LP16_RS08390, LP16_RS08385, 1327988.3.1521_22.peg, LP16_RS07365, LP16_RS05200, LP16_RS04045, 1327988.3.2044_27.peg, 1327988.3.642_30.peg, 1327988.3.186_33.peg, 1327988.3.2559_33.peg, 1327988.3.529_33.peg, 1327988.3.737_33.peg, 1327988.3.738_33.peg, LP16_RS02990, WP_003646085.1, LP16_RS07420, WP_016527098.1, 1327988.3.1520_36.peg, 1327988.3.643_45.peg

Subsystem: Glycolysis/gluconeogenesis